Path2Models BMID000000140900: Reactions with no subsystem (part 4 of 5)
Organism: Hyphomicrobium denitrificans (strain ATCC 51888 / DSM 1869 / NCIB 11706 / TK 0415)
670 reactions and 471 genes.

- H(+) + NADH(2-) + a crotonyl-[acp] <-> a butyryl-[acp] + NAD(+) in the intracellular. MNXR23948_i (EC 1.3.1.9), no gene assigned.
- H(+) + NADH(2-) + 2-methylacetoacetyl-CoA(4-) <-> 2-methyl-3-hydroxybutyryl-CoA + NAD(+) in the intracellular. MNXR61443_i (EC 1.1.1.178), encoded by MetaCyc_GIWL_1730_MONOMER.
- H2O + 2-methylbut-2-enoyl-CoA <-> 2-methyl-3-hydroxybutyryl-CoA in the intracellular. MNXR64201_i (EC 4.2.1.17), encoded by MetaCyc_GIWL_967_MONOMER or MetaCyc_GIWL_1411_MONOMER or MetaCyc_GIWL_1817_MONOMER or MetaCyc_GIWL_2008_MONOMER.
- H(+) + NADH(2-) + 3-[(3aS,4S,5R,7aS)-5-hydroxy-7a-methyl-1-oxo-octahydro-1H-inden-4-yl]-3-oxopropanoyl-CoA <-> NAD(+) + 3-[(3aS,4S,5R,7aS)-5-hydroxy-7a-methyl-1-oxo-octahydro-1H-inden-4-yl]-3-hydroxypropanoyl-CoA in the intracellular. MNXR22345_i (EC 1.1.1.35), encoded by MetaCyc_GIWL_1422_MONOMER or MetaCyc_GIWL_3458_MONOMER.
- H2O + (2E)-3-[(3aS,4S,5R,7aS)-5-hydroxy-7a-methyl-1-oxo-octahydro-1H-inden-4-yl]prop-2-enoyl-CoA <-> 3-[(3aS,4S,5R,7aS)-5-hydroxy-7a-methyl-1-oxo-octahydro-1H-inden-4-yl]-3-hydroxypropanoyl-CoA in the intracellular. MNXR22344_i (EC 4.2.1.-), no gene assigned.
- H(+) + NADH(2-) + 3,24-dioxocholest-4-en-26-oyl-CoA <-> NAD(+) + 24-hydroxy-3-oxocholest-4-en-26-oyl-CoA in the intracellular. MNXR22320_i (EC 1.1.1.35), encoded by MetaCyc_GIWL_1422_MONOMER or MetaCyc_GIWL_3458_MONOMER.
- H(+) + NADH(2-) + 3-oxo-fatty acyl-CoA(4-) <-> a (3S)-3-hydroxyacyl-CoA + NAD(+) in the intracellular. MNXR61444_i (EC 1.1.1.211, 1.1.1.35), encoded by MetaCyc_GIWL_1422_MONOMER or MetaCyc_GIWL_3458_MONOMER.
- H2O + a trans-2-enoyl-CoA <-> a (3S)-3-hydroxyacyl-CoA in the intracellular. MNXR20333_i (EC 4.2.1.17, 4.2.1.74), encoded by MetaCyc_GIWL_967_MONOMER or MetaCyc_GIWL_1411_MONOMER or MetaCyc_GIWL_1817_MONOMER or MetaCyc_GIWL_2008_MONOMER.
- NADH(2-) + CO(2) + D-ribulose 5-phosphate(2-) <-> 6-phosphonatooxy-D-gluconate + NAD(+) in the intracellular. MNXR22552_i (EC 1.1.1.-), no gene assigned.
- H(+) + NADH(2-) + a trans hexadecenoyl-[acp] <-> a palmitoyl-[acp] + NAD(+) in the intracellular. MNXR23954_i (EC 1.3.1.9), no gene assigned.
- H2O + a palmitoyl-[acp] <-> H(+) + palmitate + holo-[acyl-carrier protein] in the intracellular. MNXR37887_i (EC 3.1.2.14), no gene assigned.
- a cis-delta19-C38:1-[acp] + a malonyl-[acp] <-> a cis-delta21-3-oxo-C40:1-[acp] + CO(2) + holo-[acyl-carrier protein] in the intracellular. MNXR64018_i (EC 2.3.1.41), encoded by MetaCyc_GIWL_560_MONOMER or MetaCyc_GIWL_561_MONOMER or MetaCyc_GIWL_563_MONOMER or MetaCyc_GIWL_564_MONOMER or MetaCyc_GIWL_1360_MONOMER or MetaCyc_GIWL_1728_MONOMER or MetaCyc_GIWL_1855_MONOMER or MetaCyc_GIWL_3552_MONOMER.
- a cis-delta7-C26:1-[acp] + a malonyl-[acp] <-> a cis-delta9-3-oxo-C28:1-[acp] + CO(2) + holo-[acyl-carrier protein] in the intracellular. MNXR64033_i (EC 2.3.1.41), encoded by MetaCyc_GIWL_560_MONOMER or MetaCyc_GIWL_561_MONOMER or MetaCyc_GIWL_563_MONOMER or MetaCyc_GIWL_564_MONOMER or MetaCyc_GIWL_1360_MONOMER or MetaCyc_GIWL_1728_MONOMER or MetaCyc_GIWL_1855_MONOMER or MetaCyc_GIWL_3552_MONOMER.
- H2O + a stearoyl-[acp] <-> H(+) + stearate + holo-[acyl-carrier protein] in the intracellular. MNXR63775_i (EC 3.1.2.14), no gene assigned.
- H(+) + 5-phosphoribosyl diphosphate + 4-aminobenzoate <-> diphosphate(3-) + CO(2) + 4-(β-D-ribofuranosyl)aminobenzene-5'-phosphate in the intracellular. MNXR55114_i (EC 2.4.2.-), encoded by MetaCyc_GIWL_1499_MONOMER.
- H(+) + pyruvate + a [pyruvate dehydrogenase E2 protein] N6-lipoyl-L-lysine <-> CO(2) + a [pyruvate dehydrogenase E2 protein] N6-S-acetyldihydrolipoyl-L-lysine in the intracellular. MNXR24112_i (EC 1.2.4.1), encoded by MetaCyc_GIWL_791_MONOMER.
- Thiamine diphosphate + a [pyruvate dehydrogenase E2 protein] N6-S-acetyldihydrolipoyl-L-lysine <-> a [pyruvate dehydrogenase E2 protein] N6-lipoyl-L-lysine + 2-Hydroxyethyl-ThPP in the intracellular. MNXR62612_i, encoded by MetaCyc_GIWL_791_MONOMER.
- pyruvate + 2-Hydroxyethyl-ThPP <-> H(+) + 2-acetyllactate + Thiamine diphosphate in the intracellular. 2-Acetolactate pyruvate-lyase (carboxylating) (EC 2.2.1.6), encoded by Hden_2077 or Hden_2080.
- H(+) + a 2(R)-hydroperoxy fatty acid <-> CO(2) + H2O + fatty aldehyde in the intracellular. MNXR63219_i, no gene assigned.
- 2 H(+) + 2-oxoglutarate + dioxygen <-> 3 CO(2) + H2O + ethene in the intracellular. 2-oxoglutarate:oxygen oxidoreductase (decarboxylating, ethylene-forming) (EC 1.13.12.19), no gene assigned.
- H(+) + N(omega)-hydroxyarginine + CO(2) + succinate(2-) <-> 2-oxoglutarate + dioxygen + L-argininium(1+) in the intracellular. MNXR9564_i (EC 1.14.11.34), no gene assigned.
- 2-oxoglutarate + L-lysinium(1+) <-> allysine zwitterion + L-glutamate in the intracellular. L-Lysine:2-oxoglutarate 6-aminotransferase (EC 2.6.1.36), encoded by MetaCyc_GIWL_19_MONOMER.
- ATP + an N10-formyl-tetrahydrofolate + L-glutamate <-> ADP + an N10-formyl-tetrahydrofolate + phosphate in the intracellular. MNXR37110_i (EC 6.3.2.17), encoded by MetaCyc_GIWL_2347_MONOMER.
- 5,10-methenyl-tetrahydropteroyl-[γ-Glu](n) + H2O <-> an N10-formyl-tetrahydrofolate in the intracellular. MNXR22733_i (EC 3.5.4.9), encoded by MetaCyc_GIWL_103_MONOMER.
- a 5,10-methylene-tetrahydrofolate + ATP + L-glutamate <-> a 5,10-methylene-tetrahydrofolate + ADP + phosphate in the intracellular. MNXR37935_i (EC 6.3.2.17), encoded by MetaCyc_GIWL_2347_MONOMER.
- L-glutamate + N-acetylglutaminylglutamine amide <-> L-glutamine zwitterion + N-acetylglutaminylglutamine in the intracellular. MNXR63001_i, encoded by MetaCyc_GIWL_1462_MONOMER.
- 1-ammonio-1-deoxy-scyllo-inositol + 2-oxoglutaramate <-> L-glutamine zwitterion + 2D-2,3,5/4,6-pentahydroxycyclohexanone in the intracellular. MNXR36807_i (EC 2.6.1.50), encoded by MetaCyc_GIWL_191_MONOMER.
- 5,6,7,8-tetrahydrobiopterin + dioxygen + L-phenylalanine <-> 4a-hydroxytetrahydrobiopterin + L-tyrosine zwitterion in the intracellular. L-phenylalanine,tetrahydrobiopterin:oxygen oxidoreductase(4-hydroxylating) (EC 1.14.16.1), no gene assigned.
- 2-iminoacetate + C15815 + L-tyrosine zwitterion <-> 4-methyl-5-(2-phosphonatooxyethyl)thiazole(2-) in the intracellular. R07465, encoded by Hden_0788 or Hden_2663.
- 4-methyl-5-(2-phosphonatooxyethyl)thiazole(2-) <-> C15815 + 1-deoxy-D-xylulose 5-phosphate(2-) + L-tyrosine zwitterion in the intracellular. R07464, encoded by Hden_0788 or Hden_2663.
- 2 H(+) + 2 superoxide <-> hydrogen peroxide + dioxygen in the intracellular. superoxide:superoxide oxidoreductase (EC 1.15.1.1), encoded by MetaCyc_GIWL_2584_MONOMER.
- 2 plastoquinol-9 + dioxygen <-> 2 plastoquinone-9 + 2 H2O + 4 hnu in the intracellular. MNXR26753_i (EC 1.10.3.9), encoded by MetaCyc_GIWL_1957_MONOMER or MetaCyc_GIWL_1970_MONOMER.
- H(+) + plastoquinone-9 + NADPH <-> plastoquinol-9 + NADP(+) in the intracellular. MNXR62581_i (EC 1.6.5.2), encoded by MetaCyc_GIWL_2493_MONOMER.
- H(+) + 3alpha,12alpha-dihydroxy-7-oxo-5beta-cholanate + NADPH <-> 7-epicholate + NADP(+) in the intracellular. MNXR9994_i (EC 1.1.1.201), no gene assigned.
- H(+) + 3alpha,7alpha-dihydroxy-12-oxo-5beta-cholanate + NADPH <-> 3alpha,7alpha,12beta-trihydroxy-5beta-cholanate + NADP(+) in the intracellular. 12beta-hydroxysteroid:NADP+ 12-oxidoreductase (EC 1.1.1.238), no gene assigned.
- 2 H(+) + riboflavin + NADPH <-> H(+) + reduced riboflavin + NADP(+) in the intracellular. reduced-riboflavin:NADP+ oxidoreductase (EC 1.5.1.30, 1.5.1.41), encoded by MetaCyc_GIWL_97_MONOMER or MetaCyc_GIWL_746_MONOMER or MetaCyc_GIWL_3089_MONOMER or MetaCyc_GIWL_3425_MONOMER.
- H(+) + a quinone + NADPH <-> a quinol + NADP(+) in the intracellular. NADPH:quinone oxidoreductase (EC 1.6.5.10, 1.6.5.2), encoded by MetaCyc_GIWL_737_MONOMER or MetaCyc_GIWL_2493_MONOMER.
- a quinone + (S)-malate <-> a quinol + oxaloacetate in the intracellular. MNXR37177_i (EC 1.1.5.4), encoded by MetaCyc_GIWL_3274_MONOMER.
- 3 H(+) + methyl-1,4-benzoquinone + NADPH <-> methyl-1,4-benzoquinol + NADP(+) in the intracellular. MNXR24265_i (EC 1.6.5.-), encoded by MetaCyc_GIWL_2493_MONOMER.
- (4S)-4-hydroxy-2,3,4,5-tetrahydro-(2S)-dipicolinate + NADPH + H(+) <-> (S)-2,3,4,5-tetrahydrodipicolinate(2-) + NADP(+) + H2O in the intracellular. RXN-14014, encoded by MetaCyc_GIWL_3369_MONOMER.
- 1-pyrroline-3-hydroxy-5-carboxylate + NADP(+) + 2 H2O <-> NADPH + H(+) + 4-hydroxy-L-glutamate: C5H8NO5 in the intracellular. RXN-14050, encoded by MetaCyc_GIWL_2378_MONOMER.
- H(+) + H(+) + apo-4'-lycopenoate + NADPH <-> apo-4'-lycopenal + H2O + NADP(+) in the intracellular. MNXR62516_i (EC 1.2.1.-), encoded by MetaCyc_GIWL_985_MONOMER or MetaCyc_GIWL_1438_MONOMER or MetaCyc_GIWL_2346_MONOMER.
- a (1'-hydroxy-3',5'-dioxo-2'-(3''-oxobutanoyl)cyclohexyl)-3,5-dioxohexanethioate-[PKS-acp] + NADPH <-> a (1',5'-dihydroxy-3'-oxo-2'-(3''-oxobutanoyl)cyclohexyl)-3,5-dioxohexanethioate-[PKS-acp] + NADP(+) in the intracellular. MNXR24381_i (EC 1.3.1.-), encoded by MetaCyc_GIWL_56_MONOMER or MetaCyc_GIWL_3340_MONOMER.
- glycolaldehyde + H(+) + NADPH <-> ethylene glycol + NADP(+) in the intracellular. RXN-14023, encoded by MetaCyc_GIWL_985_MONOMER or MetaCyc_GIWL_1438_MONOMER or MetaCyc_GIWL_2346_MONOMER.
- H(+) + 2 Farnesyl diphosphate + NADPH <-> 2 diphosphate(3-) + squalene + NADP(+) in the intracellular. squalene synthase (EC 2.5.1.21), encoded by MetaCyc_GIWL_480_MONOMER or MetaCyc_GIWL_1293_MONOMER.
- Dimethylallyl diphosphate + polynucleotide <-> diphosphate(3-) + a tRNA containing N6-dimethylallyladenosine in the intracellular. MNXR63935_i (EC 2.5.1.75), encoded by MetaCyc_GIWL_2110_MONOMER.
- H(+) + 2 phosphate <-> diphosphate(3-) + H2O in the intracellular. diphosphate phosphohydrolase (EC 3.6.1.1), encoded by MetaCyc_GIWL_1304_MONOMER or MetaCyc_GIWL_3370_MONOMER.
- 2'-deoxyribonucleoside triphosphate + DNA <-> diphosphate(3-) + DNA in the intracellular. Deoxynucleoside triphosphate:DNA deoxynucleotidyltransferase (EC 2.7.7.31, 2.7.7.49, 2.7.7.7), encoded by MetaCyc_GIWL_2767_MONOMER or MetaCyc_GIWL_3332_MONOMER or MetaCyc_GIWL_3_MONOMER or MetaCyc_GIWL_364_MONOMER or MetaCyc_GIWL_758_MONOMER or MetaCyc_GIWL_762_MONOMER or MetaCyc_GIWL_1945_MONOMER or MetaCyc_GIWL_3313_MONOMER.
- DNA + 2,6-diamino-5-formamido-4-hydroxypyrimidine <-> a DNA containing ring-opened 7-methylguanine + H2O in the intracellular. MNXR36914_i (EC 3.2.2.23), encoded by MetaCyc_GIWL_3598_MONOMER.
- H2O + a RNA-DNA hybrid <-> DNA + a nucleoside monophosphate in the intracellular. MNXR61655_i (EC 3.1.26.4), encoded by MetaCyc_GIWL_2917_MONOMER or MetaCyc_GIWL_2933_MONOMER or MetaCyc_GIWL_3249_MONOMER.
- a tRNA precursor with a 5' extension and a short 3' extension <-> a tRNA precursor with a 5' extension + a nucleoside monophosphate in the intracellular. MNXR38001_i (EC 3.1.13.5), encoded by MetaCyc_GIWL_2879_MONOMER.
- ribonucleoside diphosphate + a tRNA precursor with a 5' extension <-> a tRNA precursor with a 5' extension and a short 3' extension + phosphate in the intracellular. MNXR37999_i (EC 2.7.7.56), encoded by MetaCyc_GIWL_3430_MONOMER.
- a polycistronic tRNA precursor <-> a tRNA precursor with a 5' extension and a short 3' extension + a polycistronic tRNA precursor in the intracellular. MNXR24313_i (EC 3.1.26.12), no gene assigned.
- a tRNA precursor with a 5' extension and a short 3' extension <-> a single-stranded RNA + a tRNA precursor with a short 3' extension in the intracellular. MNXR19665_i (EC 3.1.26.5), encoded by MetaCyc_GIWL_3466_MONOMER.
- RNase III mRNA processing substrate <-> RNase III processing product mRNA + 2 a single-stranded RNA in the intracellular. MNXR19663_i (EC 3.1.26.3), encoded by MetaCyc_GIWL_2272_MONOMER.
- a tRNA precursor with a 5' extension <-> a single-stranded RNA + an uncharged tRNA in the intracellular. MNXR24308_i (EC 3.1.26.5), no gene assigned.
- a tRNA precursor with a short 3' extension <-> an uncharged tRNA + a nucleoside monophosphate in the intracellular. MNXR38002_i (EC 3.1.13.5), encoded by MetaCyc_GIWL_2879_MONOMER.
- ribonucleoside diphosphate + an uncharged tRNA <-> a tRNA precursor with a short 3' extension + phosphate in the intracellular. MNXR38000_i (EC 2.7.7.56), encoded by MetaCyc_GIWL_3430_MONOMER.
- a nucleoside monophosphate + polynucleotide <-> a tRNA precursor in the intracellular. MNXR61640_i (EC 3.1.13.5), encoded by MetaCyc_GIWL_2879_MONOMER.
- H2O + single-stranded DNA <-> a single-stranded oligodeoxyribonucleotide + a nucleoside monophosphate in the intracellular. MNXR61637_i (EC 3.1.11.6), encoded by MetaCyc_GIWL_2005_MONOMER or MetaCyc_GIWL_2625_MONOMER.
- a nucleoside monophosphate <-> RNase II degradation substrate mRNA in the intracellular. MNXR36848_i (EC 3.1.13.1), encoded by MetaCyc_GIWL_636_MONOMER.
- a tRNA precursor with a 5' extension and a long 3' trailer <-> a tRNA precursor with a 5' extension and a short 3' extension + a nucleoside monophosphate in the intracellular. MNXR37998_i (EC 3.1.13.1), encoded by MetaCyc_GIWL_636_MONOMER.
- a nucleoside monophosphate <-> mutated tRNA in the intracellular. MNXR38004_i (EC 3.1.13.1), encoded by MetaCyc_GIWL_636_MONOMER.
- a tRNA precursor with a 5' extension and a long 3' trailer <-> a tRNA precursor with a 5' extension + a nucleoside monophosphate in the intracellular. MNXR37944_i (EC 3.1.13.1), encoded by MetaCyc_GIWL_636_MONOMER.
- DNA <-> DNA + a nucleoside monophosphate in the intracellular. MNXR36846_i (EC 3.1.11.2), encoded by MetaCyc_GIWL_1273_MONOMER.
- a polycistronic tRNA precursor <-> a polycistronic tRNA precursor + a tRNA precursor with a 5' extension and a long 3' trailer in the intracellular. MNXR24306_i (EC 3.1.26.12), no gene assigned.
- a biotinylated [BCCP monomer] + diphosphate(3-) + AMP <-> a [biotin-carboxyl-carrier protein monomer] + ATP + biotin in the intracellular. MNXR20176_i (EC 6.3.4.15), encoded by MetaCyc_GIWL_693_MONOMER or MetaCyc_GIWL_1952_MONOMER.
- H(+) + biotin + 2 5'-deoxyadenosine + 2 L-methionine zwitterion + an unsulfurated sulfur acceptor <-> dethiobiotin(1-) + 2 S-adenosyl-L-methionine + S-sulfanyl-[acceptor] in the intracellular. MNXR49040_i (EC 2.8.1.6), encoded by MetaCyc_GIWL_3235_MONOMER.
- H(+) + L-cysteine zwitterion + a sulfur acceptor <-> L-alanine zwitterion + S-sulfanyl-[acceptor] in the intracellular. MNXR62633_i (EC 2.8.1.7), encoded by MetaCyc_GIWL_2392_MONOMER.
- L-cysteine zwitterion + a [ThiI sulfur-carrier protein]-L-cysteine <-> a [ThiI sulfur-carrier protein]-S-sulfanylcysteine + L-alanine zwitterion in the intracellular. MNXR49832_i (EC 2.8.1.7), encoded by MetaCyc_GIWL_2392_MONOMER.
- a ThiI sulfur-carrier protein + AMP + a thiocarboxy-adenylated-[ThiS-Protein] <-> a [ThiI sulfur-carrier protein]-S-sulfanylcysteine + a carboxy-adenylated-[ThiS sulfur-carrier protein] in the intracellular. MNXR24016_i, no gene assigned.
- S-adenosyl-L-homocysteine + N7-methylguanine46 in tRNA <-> guanine46 in tRNA + S-adenosyl-L-methionine in the intracellular. MNXR24845_i (EC 2.1.1.33), encoded by MetaCyc_GIWL_3538_MONOMER.
- S-adenosyl-L-homocysteine + a methylated ribosomal protein L11 <-> S-adenosyl-L-methionine + a non-methylated ribosomal protein L11 in the intracellular. MNXR24277_i, encoded by MetaCyc_GIWL_257_MONOMER or MetaCyc_GIWL_859_MONOMER or MetaCyc_GIWL_3499_MONOMER.
- H(+) + S-adenosyl-L-homocysteine + cobalt-precorrin-3 <-> S-adenosyl-L-methionine + cobalt-precorrin-2 in the intracellular. MNXR37815_i (EC 2.1.1.151), encoded by MetaCyc_GIWL_2732_MONOMER.
- H(+) + S-adenosyl-L-homocysteine + tRNA containing 5-methylaminomethyl-2-thiouridylate <-> S-adenosyl-L-methionine + a tRNA containing 5-aminomethyl-2-thiouridine in the intracellular. S-adenosyl-L-methionine:tRNA 5-methylaminomethyl-2-thiouridine methyltransferase (EC 2.1.1.61), encoded by MetaCyc_GIWL_2524_MONOMER.
- H(+) + S-adenosyl-L-homocysteine + N1-methylguanine9 in tRNA <-> guanine9 in tRNA + S-adenosyl-L-methionine in the intracellular. MNXR57541_i (EC 2.1.1.221), encoded by MetaCyc_GIWL_3421_MONOMER.
- S-adenosyl-L-homocysteine + a methylated methyl acceptor <-> S-adenosyl-L-methionine + a demethylated methyl acceptor in the intracellular. MNXR49698_i (EC 2.1.1.-), no gene assigned.
- H(+) + S-adenosyl-L-homocysteine + N1-methylguanine37 in tRNA <-> guanine37 in tRNA + S-adenosyl-L-methionine in the intracellular. MNXR57540_i (EC 2.1.1.228), encoded by MetaCyc_GIWL_3421_MONOMER.
- H(+) + S-adenosyl-L-homocysteine + a protein L-β-isoaspartate α-methyl ester <-> S-adenosyl-L-methionine + a [protein]-L-β-isoaspartate in the intracellular. MNXR19361_i (EC 2.1.1.77), encoded by MetaCyc_GIWL_1264_MONOMER.
- S-adenosyl-L-methionine + peptidyl-glutamate <-> a protein-L-glutamate--O5-methyl-ester + S-adenosyl-L-homocysteine in the intracellular. MNXR61903_i (EC 2.1.1.80), encoded by MetaCyc_GIWL_3108_MONOMER.
- methanol + peptidyl-glutamate <-> a protein-L-glutamate--O5-methyl-ester + H2O in the intracellular. MNXR62022_i (EC 3.1.1.61), encoded by MetaCyc_GIWL_769_MONOMER or MetaCyc_GIWL_3107_MONOMER.
- H(+) + S-adenosyl-L-homocysteine + acetate + precorrin-6A <-> precorrin-5(8-) + S-adenosyl-L-methionine + H2O in the intracellular. MNXR32316_i (EC 2.1.1.152), encoded by MetaCyc_GIWL_3084_MONOMER.
- 2 diphosphate(3-) + c-di-GMP(2-) <-> 2 GTP in the intracellular. GTP:GTP guanylyltransferase (EC 2.7.7.65), encoded by MetaCyc_GIWL_950_MONOMER or MetaCyc_GIWL_1976_MONOMER or MetaCyc_GIWL_2812_MONOMER or MetaCyc_GIWL_2937_MONOMER or MetaCyc_GIWL_3117_MONOMER.
- diphosphate(3-) + AMP + 3-[(3aS,4S,7aS)-7a-methyl-1,5-dioxo-octahydro-1H-inden-4-yl]propanoyl-CoA <-> CoA + ATP + 9,17-dioxo-1,2,3,4,10,19-hexanorandrostan-5-oate in the intracellular. MNXR22341_i (EC 6.2.1.3), no gene assigned.
- H(+) + MoO2-molybdopterin cofactor + GTP <-> diphosphate(3-) + Mo(VI)-molybdopterin guanine dinucleotide in the intracellular. MNXR63860_i (EC 2.7.7.77), encoded by MetaCyc_GIWL_2789_MONOMER or MetaCyc_GIWL_2790_MONOMER.
- 4-hydroxybenzoate + all-trans-Heptaprenyl diphosphate <-> diphosphate(3-) + 3-heptaprenyl-4-hydroxybenzoate in the intracellular. MNXR63715_i (EC 2.5.1.39), encoded by MetaCyc_GIWL_2619_MONOMER.
- H(+) + diphosphate(3-) + 3-decaprenyl-4-hydroxybenzoate <-> 4-hydroxybenzoate + all-trans-decaprenyl diphosphate in the intracellular. MNXR56197_i (EC 2.5.1.39), encoded by MetaCyc_GIWL_2619_MONOMER.
- 4-hydroxybenzoate + a polyisoprenyl diphosphate <-> diphosphate(3-) + a 4-hydroxy-3-polyprenylbenzoate in the intracellular. MNXR21421_i (EC 2.5.1.39), encoded by MetaCyc_GIWL_2619_MONOMER.
- ATP + a glutamine synthase <-> diphosphate(3-) + adenylyl-glutamine synthase in the intracellular. MNXR20434_i (EC 2.7.7.42), encoded by MetaCyc_GIWL_1152_MONOMER.
- a carboxy-adenylated small subunit of molybdopterin synthase + diphosphate(3-) <-> a small subunit of molybdopterin synthase + ATP in the intracellular. MNXR21418_i (EC 2.7.7.80), no gene assigned.
- H(+) + ATP + molybdopterin(3-) <-> diphosphate(3-) + adenylyl-molybdopterin in the intracellular. MNXR63502_i (EC 2.7.7.75), encoded by MetaCyc_GIWL_1458_MONOMER.
- H(+) + molybdic acid + adenylyl-molybdopterin <-> 3 H(+) + AMP + H2O + MoO2-molybdopterin cofactor in the intracellular. adenylyl-molybdopterin:molybdate molybdate transferase (AMP-forming) (EC 2.10.1.1), encoded by MetaCyc_GIWL_1458_MONOMER.
- ATP + messenger RNA <-> diphosphate(3-) + messenger RNA in the intracellular. MNXR62071_i (EC 2.7.7.19), encoded by MetaCyc_GIWL_2573_MONOMER.
- H(+) + diphosphate(3-) + GTP <-> H(+) + guanosine 3'-diphosphate 5'-triphosphate + H2O in the intracellular. MNXR63945_i (EC 3.1.7.2), encoded by MetaCyc_GIWL_2277_MONOMER.
- 2 H(+) + diphosphate(3-) + AMP + a [tRNAIle2]-2-lysidine34 <-> a [tRNAIle2]-cytidine34 + ATP + L-lysinium(1+) in the intracellular. MNXR63196_i (EC 6.3.4.19), encoded by MetaCyc_GIWL_2450_MONOMER.
- 2 Geranylgeranyl diphosphate <-> 2 diphosphate(3-) + all-trans-phytoene in the intracellular. geranylgeranyl-diphosphate:geranylgeranyl-diphosphate geranylgeranyltransferase (EC 2.5.1.-, 2.5.1.99), encoded by MetaCyc_GIWL_1293_MONOMER.
- 2 trans,trans,cis-Geranylgeranyl diphosphate <-> 2 diphosphate(3-) + 15-cis-phytoene in the intracellular. MNXR62927_i (EC 2.5.1.32), encoded by MetaCyc_GIWL_1293_MONOMER or MetaCyc_GIWL_481_MONOMER.
- diphosphate(3-) + RNA <-> RNA + ribonucleoside triphosphate in the intracellular. MNXR14612_i (EC 2.7.7.48, 2.7.7.6), encoded by MetaCyc_GIWL_1023_MONOMER or MetaCyc_GIWL_1024_MONOMER or MetaCyc_GIWL_1054_MONOMER.
- RNA + ribonucleoside diphosphate <-> RNA + phosphate in the intracellular. MNXR17217_i (EC 2.7.7.56, 2.7.7.8), encoded by MetaCyc_GIWL_3548_MONOMER or MetaCyc_GIWL_3430_MONOMER.
- RNA + H2O <-> a 3' phosphooligonucleotide + nucleoside 3'-phosphate in the intracellular. MNXR61660_i (EC 3.1.27.1, 3.1.27.5), encoded by MetaCyc_GIWL_2031_MONOMER.
- H(+) + ATP + ribonucleoside diphosphate <-> ribonucleoside triphosphate + ADP in the intracellular. ATP:nucleoside-diphosphate phosphotransferase (EC 2.7.4.6), encoded by MetaCyc_GIWL_2895_MONOMER.
- H2O + an oxidized flavoprotein + a primary alcohol <-> a reduced flavoprotein + A + dioxygen in the intracellular. alkane,reduced-flavoprotein:oxygen oxidoreductase (RH-hydroxylating) (EC 1.14.14.1), encoded by MetaCyc_GIWL_575_MONOMER or MetaCyc_GIWL_651_MONOMER or MetaCyc_GIWL_704_MONOMER or MetaCyc_GIWL_2892_MONOMER.
- H(+) + 2-iminoacetate + hydrogen peroxide <-> glycine + dioxygen in the intracellular. MNXR22261_i (EC 1.4.3.19), no gene assigned.
- S-alkyl-L-cysteine + glycine <-> a [Cys-Gly]-S-conjugate + H2O in the intracellular. MNXR36124_i (EC 3.4.11.2), encoded by MetaCyc_GIWL_1157_MONOMER.
- H2O + 4-hydroxy-2-nonenal-[Cys-Gly] conjugate <-> glycine + 4-hydroxy-2-nonenal-[L-Cys] conjugate in the intracellular. MNXR63160_i (EC 3.4.11.2), no gene assigned.
- H(+) + 6-(2-azaniumyl-2-carboxylatoethyl)-7,8-dioxo-1,2,3,4,7,8-hexahydroquinoline-2,4-dicarboxylate + 3 dioxygen <-> 4,5-dioxo-4,5-dihydro-1H-pyrrolo[2,3-f]quinoline-2,7,9-tricarboxylate + 2 H2O + 2 hydrogen peroxide in the intracellular. MNXR19275_i (EC 1.3.3.11), encoded by MetaCyc_GIWL_1505_MONOMER.
- 2 Fe(2+) + 2 dioxygen <-> 2 Fe(3+) + 2 superoxide in the intracellular. MNXR22215_i, no gene assigned.
- H(+) + Fe(2+) + hydrogen peroxide <-> Fe(3+) + H2O + hydroxyl in the intracellular. MNXR62621_i, no gene assigned.
- H(+) + 8-oxo-dGTP <-> dGTP(3-) + hydroxyl in the intracellular. MNXR62372_i, no gene assigned.
- H(+) + 8-oxo-GTP <-> GTP + hydroxyl in the intracellular. MNXR62371_i, no gene assigned.
- dioxygen + dinitrogen <-> 2 nitric oxide in the intracellular. R09996, no gene assigned.
- H(+) + NADH(2-) + a trans tetradec-2-enoyl-[acp] <-> a myristoyl-[acp] + NAD(+) in the intracellular. MNXR23953_i (EC 1.3.1.9), no gene assigned.
- H(+) + NADH(2-) + a trans dodec-2-enoyl-[acp] <-> a dodecanoyl-[acp] + NAD(+) in the intracellular. MNXR23952_i (EC 1.3.1.9), no gene assigned.
- H(+) + NADH(2-) + a trans-Δ2-decenoyl-[acp] <-> a decanoyl-[acp] + NAD(+) in the intracellular. MNXR23951_i (EC 1.3.1.9), no gene assigned.
- H(+) + NADH(2-) + a trans hex-2-enoyl-[acp] <-> a hexanoyl-[acp] + NAD(+) in the intracellular. MNXR23949_i (EC 1.3.1.9), no gene assigned.
- H2O + octanal + NAD(+) <-> 2 H(+) + NADH(2-) + octanoate in the intracellular. MNXR20704_i (EC 1.2.1.3), encoded by MetaCyc_GIWL_985_MONOMER or MetaCyc_GIWL_1438_MONOMER or MetaCyc_GIWL_2346_MONOMER.
- NADH(2-) + H2O <-> (6R)-6beta-hydroxy-1,4,5,6-tetrahydronicotinamide adenine dinucleotide in the intracellular. MNXR22349_i, no gene assigned.
- NADH(2-) + H2O <-> (6S)-6beta-hydroxy-1,4,5,6-tetrahydronicotinamide adenine dinucleotide in the intracellular. MNXR22348_i, no gene assigned.
- H(+) + NADH(2-) + a trans-octadec-2-enoyl-[acp] <-> a stearoyl-[acp] + NAD(+) in the intracellular. MNXR23934_i (EC 1.3.1.9), no gene assigned.
- H(+) + isobutyryl-CoA + FAD <-> H(+) + FADH2 + methylacrylyl-CoA in the intracellular. MNXR62024_i (EC 1.3.8.-), encoded by MetaCyc_GIWL_215_MONOMER.
- H2O + methylacrylyl-CoA <-> 3-hydroxy-2-methylpropanoyl-CoA(4-) in the intracellular. MNXR62029_i (EC 4.2.1.17), encoded by MetaCyc_GIWL_967_MONOMER or MetaCyc_GIWL_1411_MONOMER or MetaCyc_GIWL_1817_MONOMER or MetaCyc_GIWL_2008_MONOMER.
- H(+) + CoA + 3-hydroxy-2-isobutyrate <-> 3-hydroxy-2-methylpropanoyl-CoA(4-) + H2O in the intracellular. 3-Hydroxy-2-methylpropanoyl-CoA hydrolase (EC 3.1.2.4), encoded by MetaCyc_GIWL_967_MONOMER.
- pyruvate + hydroxylamine <-> H2O + pyruvate oxime in the intracellular. MNXR22557_i, no gene assigned.
- (6S)-5,6,7,8-tetrahydrofolate + N-formylmethionyl-tRNA(fMet) <-> 10-formyltetrahydrofolate(2-) + L-methionyl-tRNA(fMet) in the intracellular. MNXR62026_i (EC 2.1.2.9), encoded by MetaCyc_GIWL_2761_MONOMER.
- H(+) + a tRNA containing 5-methyluridine54 + (6S)-5,6,7,8-tetrahydrofolate + FAD <-> (6R)-5,10-methylenetetrahydrofolate + FADH2 + a tRNA uridine54 in the intracellular. MNXR61490_i (EC 2.1.1.74), encoded by MetaCyc_GIWL_1295_MONOMER.
- acetoacetate + butanoyl-CoA <-> butyrate + acetoacetyl-CoA in the intracellular. MNXR61623_i (EC 2.8.3.9), no gene assigned.
- Ubiquinone-8 + sn-glycerol 3-phosphate(2-) <-> ubiquinol-8 + glycerone phosphate in the intracellular. MNXR55516_i (EC 1.1.5.3, 1.1.99.5), encoded by MetaCyc_GIWL_3563_MONOMER.
- glycerone phosphate + an electron-transfer-related quinol <-> an electron-transfer-related quinone + sn-glycerol 3-phosphate(2-) in the intracellular. MNXR49865_i (EC 1.1.5.3), encoded by MetaCyc_GIWL_3563_MONOMER.
- H2O + glycerol 1-phosphodiester <-> H(+) + sn-glycerol 3-phosphate(2-) + a primary alcohol in the intracellular. Glycerophosphodiester glycerophosphohydrolase (EC 3.1.4.46), encoded by MetaCyc_GIWL_627_MONOMER.
- a primary alcohol + phosphate <-> phosphate monoester (0) + H2O in the intracellular. phosphate-monoester phosphohydrolase (EC 3.1.3.1, 3.1.3.2), encoded by MetaCyc_GIWL_2981_MONOMER.
- sn-glycerol 1-phosphate(2-) + a diacylglycerol prolipoprotein <-> a prolipoprotein + sn-glycerol 3-phosphate(2-) in the intracellular. MNXR63856_i, encoded by MetaCyc_GIWL_2539_MONOMER.
- ADP + phosphate + succinyl-CoA <-> CoA + succinate(2-) + ATP in the intracellular. MNXR64187_i (EC 6.2.1.5), encoded by MetaCyc_GIWL_3192_MONOMER or MetaCyc_GIWL_3271_MONOMER or MetaCyc_GIWL_3272_MONOMER.
- H2O + a trans tetradec-2-enoyl-[acp] <-> an (3R)-3-hydroxymyristoyl-[acp] in the intracellular. MNXR23879_i (EC 4.2.1.59), no gene assigned.
- H2O + an all-trans-retinyl ester <-> oleate + all-trans-retinol in the intracellular. MNXR22237_i (EC 3.1.1.1), encoded by MetaCyc_GIWL_2188_MONOMER or MetaCyc_GIWL_2189_MONOMER or MetaCyc_GIWL_3088_MONOMER.
- H(+) + HSO(3)(-) <-> HSO(3)(-) in the intracellular. MNXR23192_i, no gene assigned.
- thioredoxin + a protein-L-methionine-(S)-S-oxide <-> thioredoxin disulfide + H2O + L-methionine zwitterion in the intracellular. MNXR63596_i (EC 1.8.4.11), encoded by MetaCyc_GIWL_428_MONOMER or MetaCyc_GIWL_1874_MONOMER.
- thioredoxin + a protein-L-methionine-(R)-S-oxide <-> thioredoxin disulfide + H2O + L-methionine zwitterion in the intracellular. MNXR61474_i (EC 1.8.4.12), encoded by MetaCyc_GIWL_527_MONOMER or MetaCyc_GIWL_951_MONOMER.